BbovisT2Bo (maureencarey/paradigm): Quinone Biosynthesis
Organism: an organism or community that the file does not name
8 reactions and 6 genes.
The model file names no subsystems; reactions are grouped by the subsystem or pathway that their identifiers have in BiGG, VMH, KEGG or MetaCyc, so a group may be only a fragment of its pathway.

- 4-Hydroxybenzoate + All-trans-Octaprenyl diphosphate (5 repeating units) => 3 Hexaprenyl 4 hydroxybenzoate + Diphosphate in the cytoplasm. HBZOPT6, encoded by BBOV_III004550-t26_1-p1 or BBOV_III009610-t26_1-p1 or BBOV_IV002310-t26_1-p1.
- 2-Octaprenyl-6-hydroxyphenol (5 repeating units) + S-Adenosyl-L-methionine => 2-Octaprenyl-6-methoxyphenol (5 repeating units) + S-Adenosyl-L-homocysteine + H+ in the cytoplasm. OHPHM6n, encoded by BBOV_II001100-t26_1-p1.
- 2 Hexaprenyl 6 methoxyphenol [mitochondrion] + O2 [cytoplasm] => 2 Hexaprenyl 6 methoxy 1 4 benzoquinone [mitochondrion] + H2O [cytoplasm]. 2 Hexaprenyl 6 methoxyphenol monooxygenase  mitochondrial, encoded by BBOV_IV000470-t26_1-p1.
- 2 Hexaprenyl 6 methoxy 1 4 benzoquinone [mitochondrion] + S-Adenosyl-L-methionine [cytoplasm] => 2 hexaprenyl 3 methyl 6 methoxy 1 4 benzoquinone [mitochondrion] + S-Adenosyl-L-homocysteine [cytoplasm] + H+ [cytoplasm]. 2 hexaprenyl 6 methoxy 1 4 benzoquinone methyltransferase  mitochondrial, encoded by BBOV_IV000470-t26_1-p1.
- 2 hexaprenyl 3 methyl 6 methoxy 1 4 benzoquinone [mitochondrion] + 0.5 O2 [cytoplasm] => 2 hexaprenyl 3 methyl 5 hydroxy 6 methoxy 1 4 benzoquinone [mitochondrion]. 2 hexaprenyl 3 methyl 6 methoxy 1 4 benzoquinone monooxygenase  mitochondrial, encoded by BBOV_IV000470-t26_1-p1.
- 2 hexaprenyl 3 methyl 5 hydroxy 6 methoxy 1 4 benzoquinone [mitochondrion] + S-Adenosyl-L-methionine [cytoplasm] => S-Adenosyl-L-homocysteine [cytoplasm] + H+ [cytoplasm] + Ubiquinone 6 [mitochondrion]. 2 hexaprenyl 3 methyl 5 hydroxy 6 methoxy 1 4 benzoquinone methyltransferase  mitochondrial, encoded by BBOV_IV000470-t26_1-p1.
- 4-Hydroxybenzoate + All trans Hexaprenyl diphosphate => 3 Hexaprenyl 4 hydroxybenzoate + Diphosphate in the cytoplasm. Hydroxybenzoate octaprenyltransferase  mitochondrial (EC 2.5.1.39), encoded by BBOV_III000400-t26_1-p1.
- 3 Hexaprenyl 4 5 dihydroxybenzoate [cytoplasm] + S-Adenosyl-L-methionine [cytoplasm] => 3 Hexaprenyl 4 hydroxy 5 methoxybenzoate [mitochondrion] + S-Adenosyl-L-homocysteine [cytoplasm] + H+ [cytoplasm]. S adenosyl L methionine3 hexaprenyl 4 5 dihydroxylate O methyltransferase  mitochondrial (EC 2.1.1.114), encoded by BBOV_IV000470-t26_1-p1.